beta-Alanine metabolism in Eubacterium saphenum ATCC 49989
Subsystem of AGORA 1.03 Eubacterium saphenum ATCC 49989, a genome-scale metabolic model of Eubacterium saphenum ATCC 49989. It holds 4 reactions and 3 genes.

1. Aminobutyraldehyde Dehydrogenase (ABUTD), EC 1.2.1.-, 1.2.1.19, 1.2.1.3
   4-Aminobutanal + H2O + NAD+ → 4-Aminobutanoate + 2 H+ + NADH  (cytosol)
   Genes: g.2572.peg.7 or g.2572.peg.867

2. 4-Aminobutyraldehyde:nad[c]+ oxidoreductase (ABUTR)
   4-Aminobutanal + H2O + NADP+ ⇌ 4-Aminobutanoate + 2 H+ + NADPH  (cytosol)
   Genes: g.2572.peg.7

3. Aspartate 1-Decarboxylase (ASP1DC), EC 4.1.1.11, 4.1.1.15
   L-aspartate(1-) + H+ → beta-alanine + CO2  (cytosol)
   Genes: 592031.3.peg.585

4. Beta-Aminopropion Aldehyde:NAD+ Oxidoreductase (BAMPPALDOX)
   beta-Aminopropion aldehyde + H2O + NAD+ → beta-alanine + 2 H+ + NADH  (cytosol)
   Genes: g.2572.peg.7